Sulfur metabolism in Paenibacillus graminis
Subsystem of Paenibacillus_graminis_C4D1M (opencobra/cobratoolbox), a genome-scale metabolic model of Paenibacillus graminis. It holds 6 reactions and 18 genes.

1. Sulfate adenyltransferase (SADT2), EC 2.7.7.4
   ATP + GTP + Water + sulfate => 5-adenylyl sulfate(2-) + GDP + hydrogenphosphate + Diphosphate  (cytosol)
   Genes: g.1267.peg.1869 and g.1267.peg.1807

2. Taurine dioxygenase (TAUDO), EC 1.14.11.17
   2-Oxoglutarate + O2 + Taurine => Aminoacetaldehyde + carbon dioxide + proton + Sulfite + Succinate  (cytosol)
   Genes: g.1267.peg.2845 or g.1267.peg.3278

3. Thiosulfate thiol sulfurtransferase (TSULST)
   2 Reduced glutathione + thiosulfate(2-) <=> Oxidized glutathione + Hydrogen sulfide + Sulfite  (cytosol)
   Genes: g.1267.peg.4104 or g.1267.peg.984

4. FMN-dependent monooxygenase taurine (TFMO2)
   Reduced FMN + O2 + Taurine => Aminoacetaldehyde + FMN + Water + proton + Sulfite  (cytosol)
   Genes: g.1267.peg.4731 or g.1267.peg.3474 or g.1267.peg.1837

5. AMP,sulfite:thioredoxin-disulfide oxidoreductase(adenosine-5-phosphosulfate-forming) (PAAMOR)
   Water + Phosphoadenosine phosphosulfate + Reduced thioredoxin => AMP + 2 proton + hydrogenphosphate + Sulfite + Oxidized thioredoxin  (cytosol)
   Genes: g.1267.peg.1895 and g.1267.peg.1895

6. Thioredoxin reductase (EC 1.8.1.9) (TRDRr)
   proton + Nicotinamide adenine dinucleotide phosphate - reduced + Oxidized thioredoxin <=> Nicotinamide adenine dinucleotide phosphate + Reduced thioredoxin  (cytosol)
   Genes: g.1267.peg.5059 or g.1267.peg.278 or g.1267.peg.6575 or g.1267.peg.2182 or g.1267.peg.4496 or g.1267.peg.1118 or g.1267.peg.1975 or g.1267.peg.6542

Genes: g.1267.peg.1895, g.1267.peg.1869, g.1267.peg.1807, g.1267.peg.2845, g.1267.peg.3278, g.1267.peg.4731, g.1267.peg.3474, g.1267.peg.1837, g.1267.peg.5059, g.1267.peg.278, g.1267.peg.6575, g.1267.peg.2182, g.1267.peg.4496, g.1267.peg.1118, g.1267.peg.1975, g.1267.peg.6542, g.1267.peg.4104, g.1267.peg.984